One subsystem of 160490.10 (emmamglass/Bacterial_Pathogens_GENRE_Database), a genome-scale metabolic model of Streptococcus pyogenes M1 GAS: 15 reactions and 21 genes.
The model file names no subsystems; reactions are grouped by the subsystem or pathway that their identifiers have in BiGG, VMH, KEGG or MetaCyc, so a group may be only a fragment of its pathway.
Gene identifiers with a prefix, such as spy:SPy_1224, appear to be sequence matches in KEGG and can belong to other species.

1. Phosphoglucomutase, EC 5.4.2.2, 5.4.2.7
   Ribose 1-phosphate <-> alpha-D-Ribose 5-phosphate  (cytosol)
   Genes: spy:SPy_1224 or salx:SALLE_v1c03860 or spy:SPy_0890

2. Transketolase, EC 2.2.1.1
   D-Xylulose5-phosphate + alpha-D-Ribose 5-phosphate <-> Glyceraldehyde3-phosphate + Sedoheptulose7-phosphate  (cytosol)
   Genes: spy:SPy_1676 or apv:Apar_0129

3. Transaldolase, EC 2.2.1.2
   Glyceraldehyde3-phosphate + Sedoheptulose7-phosphate <-> D-fructose-6-phosphate + D-Erythrose4-phosphate  (cytosol)
   Genes: spy:SPy_1678 or spz:M5005_Spy1661 or soz:Spy49_1696c

4. D-Fructose 6-phosphate:D-glyceraldehyde-3-phosphate glycolaldehyde transferase, EC 2.2.1.1
   D-Xylulose5-phosphate + D-Erythrose4-phosphate <-> 6-O-phosphonato-beta-D-fructofuranose + Glyceraldehyde3-phosphate  (cytosol)
   Genes: spy:SPy_1676 or apv:Apar_0129

5. 2-Deoxy-D-Ribose-5-Phosphate Acetaldehyde-Lyase (D-Glyceraldehyde-3-Phosphate-Forming), EC 4.1.2.4
   deoxyribose-5-phosphate <-> Acetaldehyde + Glyceraldehyde3-phosphate  (cytosol)
   Genes: spy:SPy_1867

6. 2-Dehydro-3-Deoxy-D-Gluconate-6-Phosphate D-Glyceraldehyde-3-Phosphate-Lyase, EC 4.1.2.-, 4.1.2.14
   2-Keto-3-deoxy-6-phosphogluconate <-> Pyruvate + Glyceraldehyde3-phosphate  (cytosol)
   Genes: spy:SPy_0639

7. ATP:2-dehydro-3-deoxy-D-gluconate 6-phosphotransferase, EC 2.7.1.45
   2-keto-3-deoxygluconate + ATP <-> 2-Dehydro-3-deoxy-D-galactonate 6-phosphate + ADP + H+  (cytosol)
   Genes: spy:SPy_0638

8. ATP:(R)-glycerate 2-phosphotransferase, EC 2.7.1.-, 2.7.1.165, 2.7.1.31
   Glycerate + ATP <-> ADP + H+ + 2-Phospho-D-glycerate  (cytosol)
   Genes: spy:SPy_1903

9. Ribokinase, EC 2.7.1.15
   D-Ribose + ATP <-> ADP + H+ + ribose-5-phosphate  (cytosol)
   Genes: mbj:KQ51_01759 or vga:BSQ33_03655 or phau:PH4a_17015

10. 5-phosphoribose isomerase, EC 5.3.1.6
   ribose-5-phosphate <-> D-Ribulose5-phosphate  (cytosol)
   Genes: spy:SPy_0889 or sacz:AOT14_00350

11. Erythrose-4-Phosphate Epimerase, EC 5.1.3.1
   D-Ribulose5-phosphate <-> D-Xylulose5-phosphate  (cytosol)
   Genes: spy:SPy_0264

12. Phosphogluconate Dehydrogenase (Decarboxylating), EC 1.1.1.351, 1.1.1.44
   6-Phospho-D-gluconate + NADP <-> NADPH + CO2 + D-Ribulose5-phosphate  (cytosol)
   Genes: snu:SPNA45_01674

13. 5-phosphoribose pyrophosphorylase, EC 2.7.6.1
   ATP + ribose-5-phosphate <-> AMP + H+ + PRPP  (cytosol)
   Genes: spy:SPy_1123 or spy:SPy_0020

14. 2-Deoxy-D-ribose 1-phosphate 1,5-phosphomutase, EC 5.4.2.7
   deoxyribose-1-phosphate <-> deoxyribose-5-phosphate  (cytosol)
   Genes: spy:SPy_0890

15. Deoxyribokinase, EC 2.7.1.15
   ADP + H+ + deoxyribose-5-phosphate <-> Thyminose + ATP  (cytosol)
   Genes: mbj:KQ51_01759 or vga:BSQ33_03655 or phau:PH4a_17015

Subsystem: Pentose phosphate pathway